One subsystem of Arnold2014_fum2_Cntl_Loopless_100140 (HAHerrmann/FluxSamplingCol0Fum2), a genome-scale metabolic model of Arabidopsis thaliana: 6 reactions and 13 genes.

reaction | equation | compartment | EC | gene rule | PMID
CTH synthase | Cysteine + O-Phosphohomoserine → Cystathionine + Orthophosphate | chloroplast | 2.5.1.48 | MTO1 | -
CTH beta-lyase | Cystathionine + H2O, water → Pyruvate + Ammonia + Homocysteine | chloroplast | 4.4.1.8 | 4*(CBL) | -
Met synthase | 5-Methyltetrahydrofolate + Homocysteine → 5,6,7,8-Tetrahydrofolate + Methionine | cytosol | 2.1.1.14 | MS3 or ATMS1 or MS2 | - Closed in the default model.
Met adenosyltransferase | Methionine + ATP + H2O, water → H+, proton + Diphosphate, Pyrophosphate + Orthophosphate + Adenosylmethionine | cytosol | 2.5.1.6 | SAM1 or MAT3 | -
H-Cys S-Met-transf. | Adenosylmethionine + Homocysteine → Methionine + Adenosylhomocysteine | cytosol | 2.1.1.10 | HMT-1 or HMT2 or HMT3 | -
aH-Cysase | Adenosylhomocysteine + H2O, water ⇌ Adenosine + Homocysteine | cytosol | 3.3.1.1 | SAHH2 or HOG1 | -

Genes: MTO1, 4*, CBL, MS3, ATMS1, MS2, SAM1, MAT3, HMT-1, HMT2, HMT3, SAHH2, HOG1

Subsystem: methionine synthesis